Pathway: Metabolic pathways - Salvia splendens (scarlet sage) (part 14 of 15)
KEGG pathway sspl01100
Organism: Salvia splendens (scarlet sage) (Eukaryotes > Plants > Eudicots > Mint family)
Genes are placed on KEGG's reference pathway by orthology. The organism may not use every step.

Further reactions:
* Tryparedoxin <=> Tryparedoxin disulfide. 2'-Deoxyribonucleoside diphosphate + Tryparedoxin disulfide + H2O <=> Ribonucleoside diphosphate + Tryparedoxin (R08363, EC 1.17.4.1). Catalysed by ribonucleoside-diphosphate reductase subunit M1: 121775503, 121777994; ribonucleoside-diphosphate reductase subunit M2: 121746629, 121750937, 121768355, 121772541, 121780815.
* Protein lysine <=> Protein N6-methyl-L-lysine. Protein lysine + S-Adenosyl-L-methionine <=> Protein N6-methyl-L-lysine + S-Adenosyl-L-homocysteine (R03875, EC 2.1.1.354, 2.1.1.355, 2.1.1.356, 2.1.1.357, 2.1.1.368, 2.1.1.369, 2.1.1.60). Catalysed by [histone H3]-lysine9 N-trimethyltransferase EHMT: 121751931, 121779411, 121779669, 121782525, 121782891, 121785100, 121804683, 121808442; [histone H3]-lysine4/36 N-trimethyltransferase SMYD: 121786462, 121811324; [histone H3]-lysine27 N-trimethyltransferase EZH2: 121740851, 121786771; [histone H3]-lysine36 N-dimethyltransferase SETMAR: 121760753, SDG20 (121792294), 121796946; calmodulin-lysine N-methyltransferase: 121747939, 121785914; [histone H3]-lysine4 N-trimethyltransferase ATXR3: 121741974, 121744849, 121755923, 121759322; [histone H3]-lysine9 N-dimethyltransferase: 121748405, 121752105, 121804908, 121806821; [histone H3]-lysine27 N-methyltransferase: 121747474, 121750933, 121778600, 121780604.
* Protein N6-methyl-L-lysine <=> Protein N6,N6-dimethyl-L-lysine. S-Adenosyl-L-methionine + Protein N6-methyl-L-lysine <=> S-Adenosyl-L-homocysteine + Protein N6,N6-dimethyl-L-lysine (R04866, EC 2.1.1.354, 2.1.1.355, 2.1.1.356, 2.1.1.357, 2.1.1.368, 2.1.1.60). Catalysed by [histone H3]-lysine9 N-trimethyltransferase EHMT: 121751931, 121779411, 121779669, 121782525, 121782891, 121785100, 121804683, 121808442; [histone H3]-lysine4/36 N-trimethyltransferase SMYD: 121786462, 121811324; [histone H3]-lysine27 N-trimethyltransferase EZH2: 121740851, 121786771; [histone H3]-lysine36 N-dimethyltransferase SETMAR: 121760753, SDG20, 121796946; calmodulin-lysine N-methyltransferase: 121747939, 121785914; [histone H3]-lysine4 N-trimethyltransferase ATXR3: 121741974, 121744849, 121755923, 121759322; [histone H3]-lysine9 N-dimethyltransferase: 121748405, 121752105, 121804908, 121806821.
* Protein N6,N6-dimethyl-L-lysine <=> Protein N6,N6,N6-trimethyl-L-lysine. S-Adenosyl-L-methionine + Protein N6,N6-dimethyl-L-lysine <=> S-Adenosyl-L-homocysteine + Protein N6,N6,N6-trimethyl-L-lysine (R04867, EC 2.1.1.354, 2.1.1.355, 2.1.1.356, 2.1.1.60). Catalysed by [histone H3]-lysine9 N-trimethyltransferase EHMT: 121751931, 121779411, 121779669, 121782525, 121782891, 121785100, 121804683, 121808442; [histone H3]-lysine4/36 N-trimethyltransferase SMYD: 121786462, 121811324; [histone H3]-lysine27 N-trimethyltransferase EZH2: 121740851, 121786771; calmodulin-lysine N-methyltransferase: 121747939, 121785914; [histone H3]-lysine4 N-trimethyltransferase ATXR3: 121741974, 121744849, 121755923, 121759322.
* Glutaminyl-tRNA <=> L-Glutamyl-tRNA(Gln). Glutaminyl-tRNA + L-Glutamate + Orthophosphate + ADP <=> L-Glutamyl-tRNA(Gln) + L-Glutamine + ATP + H2O (R03905, EC 6.3.5.7). Catalysed by aspartyl-tRNA(Asn)/glutamyl-tRNA(Gln) amidotransferase subunit A: 121804850, 121808494; aspartyl-tRNA(Asn)/glutamyl-tRNA(Gln) amidotransferase subunit B: 121773776, 121776075; aspartyl-tRNA(Asn)/glutamyl-tRNA(Gln) amidotransferase subunit C: 121741063, 121743020.
* 1,4-beta-D-Xylan <=> UDP-D-xylose. UDP-D-xylose + 1,4-beta-D-Xylan <=> UDP + 1,4-beta-D-Xylan (R03928, EC 2.4.2.24). Catalysed by 1,4-beta-D-xylan synthase: 121747882, 121751103.
* 3'-CMP <=> Cytidine. 3'-CMP + H2O <=> Cytidine + Orthophosphate (R02370, EC 3.1.3.6). Catalysed by 5'/3'-nucleotidase: 121767157, 121772248, 121776232, 121783813, 121797171, 121797408, 121801177, 121805122, 121808637, 121809763.
* 3-Hydroxyisovaleryl-CoA <=> 3-Methylcrotonyl-CoA. 3-Hydroxyisovaleryl-CoA <=> 3-Methylcrotonyl-CoA + H2O (R04137, EC 4.2.1.17). Catalysed by enoyl-CoA hydratase: 121796060, 121801444.
* Globoside <=> alpha-D-Galactosyl-(1->4)-beta-D-galactosyl-(1->4)-beta-D-glucosyl-(1<->1)-ceramide. alpha-D-Galactosyl-(1->4)-beta-D-galactosyl-(1->4)-beta-D-glucosyl-(1<->1)-ceramide + N-Acetyl-D-galactosamine <=> Globoside + H2O (R04184, EC 3.2.1.52). Catalysed by hexosaminidase: 121752078, 121752079, 121774753, 121775156, 121777512, 121777632, 121780155, 121782925, 121784665, 121784666, 121791188, 121804426.
* alpha-D-Galactosyl-(1->4)-beta-D-galactosyl-(1->4)-beta-D-glucosyl-(1<->1)-ceramide <=> Lactosylceramide. alpha-D-Galactosyl-(1->4)-beta-D-galactosyl-(1->4)-beta-D-glucosyl-(1<->1)-ceramide + H2O <=> D-Galactose + Lactosylceramide (R03618, EC 3.2.1.22). Catalysed by alpha-galactosidase: 121744484, 121754182, 121759716, 121760935, 121761809, 121764846, 121764868, 121767652, 121770714, 121801966, 121806604.
* (2S,3S)-3-Hydroxy-2-methylbutanoyl-CoA <=> 2-Methylbut-2-enoyl-CoA. (2S,3S)-3-Hydroxy-2-methylbutanoyl-CoA <=> 2-Methylbut-2-enoyl-CoA + H2O (R04204, EC 4.2.1.17). Catalysed by enoyl-CoA hydratase: 121796060, 121801444.
* 2-Methylbut-2-enoyl-CoA <=> (S)-2-Methylbutanoyl-CoA. (S)-2-Methylbutanoyl-CoA + Acceptor <=> 2-Methylbut-2-enoyl-CoA + Reduced acceptor (R03172, EC 1.3.8.7). Catalysed by acyl-CoA dehydrogenase: 121768568, 121772570.
* 2-Aminoethylphosphonate <=> CMP-2-aminoethylphosphonate. CTP + 2-Aminoethylphosphonate <=> Diphosphate + CMP-2-aminoethylphosphonate (R04247, EC 2.7.7.14). Catalysed by ethanolamine-phosphate cytidylyltransferase: 121785419, 121796191, 121799941, 121810239.
* CMP-2-aminoethylphosphonate <=> Diacylglyceryl-2-aminoethylphosphonate. CMP-2-aminoethylphosphonate + 1,2-Diacyl-sn-glycerol <=> CMP + Diacylglyceryl-2-aminoethylphosphonate (R04920, EC 2.7.8.1). Catalysed by ethanolaminephosphotransferase: 121794937, 121797992.
* O-1-Alk-1-enyl-2-acyl-sn-glycero-3-phosphoethanolamine <=> 1-Alkenyl-2-acylglycerol. O-1-Alk-1-enyl-2-acyl-sn-glycero-3-phosphoethanolamine + H2O <=> 1-Alkenyl-2-acylglycerol + Ethanolamine phosphate (R07381, EC 3.1.4.3). Catalysed by phospholipase C: NPC2, 121752287, 121762305, NPC1, 121774505, 121775378, 121776142, 121777778.
* O-1-Alk-1-enyl-2-acyl-sn-glycero-3-phosphoethanolamine <=> 1-Alkenyl-2-acylglycerol. O-1-Alk-1-enyl-2-acyl-sn-glycero-3-phosphoethanolamine + CMP <=> 1-Alkenyl-2-acylglycerol + CDP-ethanolamine (R07384, EC 2.7.8.1). Catalysed by ethanolaminephosphotransferase: 121794937, 121797992.
* O-1-Alk-1-enyl-2-acyl-sn-glycero-3-phosphoethanolamine <=> 2-Acyl-1-(1-alkenyl)-sn-glycero-3-phosphate. O-1-Alk-1-enyl-2-acyl-sn-glycero-3-phosphoethanolamine + H2O <=> 2-Acyl-1-(1-alkenyl)-sn-glycero-3-phosphate + Ethanolamine (R07385, EC 3.1.4.4). Catalysed by phospholipase D1/2: 121740826, 121744176, 121744884, 121748230, 121749101, 121766375, 121767281, 121771729, 121772265, 121772685, 121774899, 121777040, 121779686, 121782008, 121784842, 121789015, 121792322, 121795050, 121795380, 121796585, 121797893, 121798931, 121799929, 121801148, 121805751, 121809508, 121810942; phospholipase D3/4: 121752415, 121783917.
* Phosphatidylinositol-3,4,5-trisphosphate <=> 1-Phosphatidyl-D-myo-inositol 4,5-bisphosphate. Phosphatidylinositol-3,4,5-trisphosphate + H2O <=> 1-Phosphatidyl-D-myo-inositol 4,5-bisphosphate + Orthophosphate (R04513, EC 3.1.3.67). Catalysed by phosphatidylinositol-3,4,5-trisphosphate 3-phosphatase and dual-specificity protein phosphatase PTEN: 121759726, 121768015, 121771282, 121805407, 121805611, 121806391, 121808013.
* D-Galactosyl-N-acetyl-D-galactosaminyl-(N-acetylneuraminyl)-D-galactosyl-D-glucosylceramide <=> N-Acetyl-D-galactosaminyl-(N-acetylneuraminyl)-D-galactosyl-D-glucosylceramide. D-Galactosyl-N-acetyl-D-galactosaminyl-(N-acetylneuraminyl)-D-galactosyl-D-glucosylceramide + H2O <=> N-Acetyl-D-galactosaminyl-(N-acetylneuraminyl)-D-galactosyl-D-glucosylceramide + D-Galactose (R04633, EC 3.2.1.23). Catalysed by beta-galactosidase: 121794204, 121797769.
* N-Acetyl-D-galactosaminyl-(N-acetylneuraminyl)-D-galactosyl-D-glucosylceramide <=> GM3. N-Acetyl-D-galactosaminyl-(N-acetylneuraminyl)-D-galactosyl-D-glucosylceramide + H2O <=> GM3 + N-Acetyl-D-galactosamine (R04586, EC 3.2.1.52). Catalysed by hexosaminidase: 121752078, 121752079, 121774753, 121775156, 121777512, 121777632, 121780155, 121782925, 121784665, 121784666, 121791188, 121804426.
* 5-Hydroxyindoleacetaldehyde <=> 5-Hydroxyindoleacetate. 5-Hydroxyindoleacetaldehyde + NAD+ + H2O <=> 5-Hydroxyindoleacetate + H+ + NADH (R04903, EC 1.2.1.3). Catalysed by aldehyde dehydrogenase (NAD+): 121748310, 121755808, 121756856, 121758725, 121762588, 121767169, 121769907, 121774679, 121777234, 121781063, 121786119, 121787403, 121801245, 121801869, 121811165; aldehyde dehydrogenase family 7 member A1: 121769176, 121772143, 121789974, 121797122, 121801193.
* 5-Hydroxykynurenamine <=> 5-Hydroxykynurenine. 5-Hydroxykynurenamine + CO2 <=> 5-Hydroxykynurenine (R04909, EC 4.1.1.28). Catalysed by aromatic-L-amino-acid/L-tryptophan decarboxylase: 121743435, 121745638, 121752808, 121754257, 121757235, 121811197, 121811678.
* L-Selenocysteine <=> L-Selenocystathionine. O-Phosphorylhomoserine + L-Selenocysteine <=> L-Selenocystathionine + Orthophosphate (R04944, EC 2.5.1.48). Catalysed by cystathionine gamma-synthase: 121769486, 121769894.
* L-Selenocystathionine <=> Selenohomocysteine. L-Selenocystathionine + H2O <=> Selenohomocysteine + Ammonia + Pyruvate (R04941, EC 4.4.1.13). Catalysed by cysteine-S-conjugate beta-lyase: 121749250, 121768521, 121771846.
* Selenohomocysteine <=> L-Selenomethionine. Selenohomocysteine + 5-Methyltetrahydropteroyltri-L-glutamate <=> L-Selenomethionine + Tetrahydropteroyltri-L-glutamate (R09365, EC 2.1.1.14). Catalysed by 5-methyltetrahydropteroyltriglutamate--homocysteine methyltransferase: 121741102, 121748316, 121748975, 121761268, 121765382, 121765396, 121785906, 121786987, 121787142.
* L-Selenomethionine <=> Methaneselenol. L-Selenomethionine + H2O <=> Methaneselenol + Ammonia + 2-Oxobutanoate (R04770, EC 4.4.1.11). Catalysed by methionine-gamma-lyase: 121753528, 121756487, 121759451, 121769209, 121770755.
* L-Selenomethionine <=> Se-Methylselenomethionine. S-Adenosyl-L-methionine + L-Selenomethionine <=> S-Adenosyl-L-homocysteine + Se-Methylselenomethionine (R04772, EC 2.1.1.12). Catalysed by methionine S-methyltransferase: 121741889, 121754196, 121805839, 121807050.
* L-Selenomethionine <=> Selenomethionyl-tRNA(Met). ATP + L-Selenomethionine + tRNA(Met) <=> AMP + Diphosphate + Selenomethionyl-tRNA(Met) (R04773, EC 6.1.1.10). Catalysed by methionyl-tRNA synthetase: 121744816, 121759280, 121803664, 121807642, 121811183.
* L-Selenocysteine <=> L-Selenocystathionine. O-Succinyl-L-homoserine + L-Selenocysteine <=> L-Selenocystathionine + Succinate (R04946, EC 2.5.1.48). Catalysed by cystathionine gamma-synthase: 121769486, 121769894.
* GA1 <=> GA2. GA1 + H2O <=> GA2 + D-Galactose (R05112, EC 3.2.1.23). Catalysed by beta-galactosidase: 121794204, 121797769.
* GA2 <=> Lactosylceramide. GA2 + H2O <=> Lactosylceramide + N-Acetyl-D-galactosamine (R03492, EC 3.2.1.52). Catalysed by hexosaminidase: 121752078, 121752079, 121774753, 121775156, 121777512, 121777632, 121780155, 121782925, 121784665, 121784666, 121791188, 121804426.
* Guanosine 3'-phosphate <=> Guanosine. Guanosine 3'-phosphate + H2O <=> Guanosine + Orthophosphate (R02148, EC 3.1.3.6). Catalysed by 5'/3'-nucleotidase: 121767157, 121772248, 121776232, 121783813, 121797171, 121797408, 121801177, 121805122, 121808637, 121809763.
* trans-3-Chloroacrylic acid <=> trans-3-Chloroallyl aldehyde. trans-3-Chloroallyl aldehyde + H2O <=> trans-3-Chloroacrylic acid + 2 H+ (R05237, EC 1.2.1.3). Catalysed by aldehyde dehydrogenase (NAD+): 121748310, 121755808, 121756856, 121758725, 121762588, 121767169, 121769907, 121774679, 121777234, 121781063, 121786119, 121787403, 121801245, 121801869, 121811165.
* trans-3-Chloroallyl aldehyde <=> trans-3-Chloro-2-propene-1-ol. trans-3-Chloro-2-propene-1-ol + NAD+ <=> trans-3-Chloroallyl aldehyde + NADH + H+ (R05233, EC 1.1.1.1). Catalysed by alcohol dehydrogenase: 121755631, 121759310, 121766618, 121784688; S-(hydroxymethyl)glutathione dehydrogenase / alcohol dehydrogenase: 121752836, 121759132, 121762742, 121765085, 121780543, 121792682, 121793313, 121793395, 121793403, 121793419.
* cis-3-Chloroacrylic acid <=> cis-3-Chloroallyl aldehyde. cis-3-Chloroallyl aldehyde + H2O <=> cis-3-Chloroacrylic acid + 2 H+ (R05238, EC 1.2.1.3). Catalysed by aldehyde dehydrogenase (NAD+): 121748310, 121755808, 121756856, 121758725, 121762588, 121767169, 121769907, 121774679, 121777234, 121781063, 121786119, 121787403, 121801245, 121801869, 121811165.
* cis-3-Chloroallyl aldehyde <=> cis-3-Chloro-2-propene-1-ol. cis-3-Chloro-2-propene-1-ol + NAD+ <=> cis-3-Chloroallyl aldehyde + NADH + H+ (R05234, EC 1.1.1.1). Catalysed by alcohol dehydrogenase: 121755631, 121759310, 121766618, 121784688; S-(hydroxymethyl)glutathione dehydrogenase / alcohol dehydrogenase: 121752836, 121759132, 121762742, 121765085, 121780543, 121792682, 121793313, 121793395, 121793403, 121793419.
* Chloroacetic acid <=> Chloroacetaldehyde. Chloroacetaldehyde + NAD+ + H2O <=> Chloroacetic acid + NADH + H+ (R05286, EC 1.2.1.3). Catalysed by aldehyde dehydrogenase (NAD+): 121748310, 121755808, 121756856, 121758725, 121762588, 121767169, 121769907, 121774679, 121777234, 121781063, 121786119, 121787403, 121801245, 121801869, 121811165.
* cis-2-Chloro-4-carboxymethylenebut-2-en-1,4-olide <=> 2-Chloromaleylacetate. cis-2-Chloro-4-carboxymethylenebut-2-en-1,4-olide + H2O <=> 2-Chloromaleylacetate (R05511, EC 3.1.1.45). Catalysed by carboxymethylenebutenolidase: 121743722, 121755181, 121805799, 121809334.
* 1-Phosphatidyl-1D-myo-inositol 3,5-bisphosphate <=> 1-Phosphatidyl-1D-myo-inositol 3-phosphate. ATP + 1-Phosphatidyl-1D-myo-inositol 3-phosphate <=> ADP + 1-Phosphatidyl-1D-myo-inositol 3,5-bisphosphate (R05802, EC 2.7.1.150). Catalysed by 1-phosphatidylinositol-3-phosphate 5-kinase: 121740958, 121745563, 121767558, 121767744, 121769804, 121772529, 121779864, 121780620, 121782531, 121786639, 121794137, 121797715, 121799972, 121804695, 121808343, 121811475.
* L-Allothreonine <=> Glycine. L-Allothreonine <=> Glycine + Acetaldehyde (R06171, EC 4.1.2.48). Catalysed by threonine aldolase: 121795300, 121798853.
* Kaempferol <=> Quercetin. Kaempferol + [Reduced NADPH---hemoprotein reductase] + Oxygen <=> Quercetin + [Oxidized NADPH---hemoprotein reductase] + H2O (R06538, EC 1.14.14.82). Catalysed by flavonoid 3'-monooxygenase: TT7.
* Cyanidin <=> Leucocyanidin. Cyanidin + Succinate + CO2 + 2 H2O <=> Leucocyanidin + 2-Oxoglutarate + Oxygen + H+ (R05036, EC 1.14.20.4). Catalysed by anthocyanidin synthase: 121767670, 121771996, 121788881.
* Leucocyanidin <=> Taxifolin. Leucocyanidin + NADP+ <=> Taxifolin + NADPH + H+ (R03636, EC 1.1.1.219). Catalysed by bifunctional dihydroflavonol 4-reductase/flavanone 4-reductase: 121768372, 121769161.
* Leucocyanidin <=> Taxifolin. Leucocyanidin + 2-Oxoglutarate + Oxygen <=> Taxifolin + Succinate + CO2 + H2O (R05723, EC 1.14.20.4). Catalysed by anthocyanidin synthase: 121767670, 121771996, 121788881.
* 1-(1-Alkenyl)-sn-glycero-3-phosphoethanolamine <=> O-1-Alk-1-enyl-2-acyl-sn-glycero-3-phosphoethanolamine. O-1-Alk-1-enyl-2-acyl-sn-glycero-3-phosphoethanolamine + H2O <=> 1-(1-Alkenyl)-sn-glycero-3-phosphoethanolamine + Carboxylate (R07379, EC 3.1.1.4). Catalysed by secretory phospholipase A2: 121779565, 121780922, 121783492, 121787954; TAG lipase / steryl ester hydrolase / phospholipase A2 / LPA acyltransferase: 121749697, 121753038, 121753082.
* Teasterone <=> Cathasterone. Cathasterone + Oxygen + Reduced acceptor <=> Teasterone + H2O + Acceptor (R07431, EC 1.14.-.-). Catalysed by 3-epi-6-deoxocathasterone 23-monooxygenase: 121768407, 121771701; 3-epi-6-deoxocathasterone 23-monooxygenase: 121767418, 121771730.
* Cathasterone <=> 6-Oxocampestanol. 6-Oxocampestanol + Oxygen + NADPH <=> Cathasterone + NADP+ + H2O (R07430, EC 1.14.13.-). Catalysed by steroid 22S-hydroxylase: 121767277, 121772586.
* Campestanol <=> 6-Deoxocathasterone. Campestanol + Oxygen + [Reduced NADPH---hemoprotein reductase] <=> 6-Deoxocathasterone + [Oxidized NADPH---hemoprotein reductase] + H2O (R07454, EC 1.14.14.178). Catalysed by steroid 22S-hydroxylase: 121767277, 121772586; steroid 22S-hydroxylase: 121774314, 121802385, 121806412, 121809027.
* Typhasterol <=> Castasterone. Typhasterol + NADPH + H+ + Oxygen <=> Castasterone + NADP+ + H2O (R07470, EC 1.14.-.-). Catalysed by typhasterol/6-deoxotyphasterol 2alpha-hydroxylase: 121769429, 121769963, 121770880, 121794165.
* 4-Fluoromuconolactone <=> 2-Maleylacetate. 4-Fluoromuconolactone + H2O <=> 2-Maleylacetate + Hydrofluoric acid (R08121, EC 3.1.1.45). Catalysed by carboxymethylenebutenolidase: 121743722, 121755181, 121805799, 121809334.
* 9-cis-Retinol <=> 9-cis-Retinal. 9-cis-Retinol + NADP+ <=> 9-cis-Retinal + NADPH + H+ (R08383, EC 1.1.1.-). Catalysed by dehydrogenase/reductase SDR family member 4: 121785761.
* N-Acetyl-D-galactosamine <=> N-Acetyl-alpha-D-galactosamine 1-phosphate. N-Acetyl-D-galactosamine + ATP <=> N-Acetyl-alpha-D-galactosamine 1-phosphate + ADP (R08967, EC 2.7.1.157). Catalysed by N-acetylgalactosamine kinase: 121767278, 121769918.
* 7(1)-Hydroxychlorophyll a <=> Chlorophyll b. 7(1)-Hydroxychlorophyll a + NAD+ <=> Chlorophyll b + NADH + H+ (R09069, EC 1.1.1.294). Catalysed by chlorophyll(ide) b reductase: 121745561, 121780006, 121782147, 121810378.
* Chlorophyll b <=> Chlorophyllide b. Chlorophyllide b + Phytyl diphosphate <=> Chlorophyll b + Diphosphate (R09067, EC 2.5.1.62). Catalysed by chlorophyll/bacteriochlorophyll a synthase: 121763746, 121798078.
* Chlorophyll b <=> Chlorophyllide b. Chlorophyll b + H2O <=> Chlorophyllide b + Phytol (R09068, EC 3.1.1.14). Catalysed by chlorophyllase: 121756166, CLH2.
* 7(1)-Hydroxychlorophyll a <=> Chlorophyll b. 7(1)-Hydroxychlorophyll a + NADP+ <=> Chlorophyll b + NADPH + H+ (R09070, EC 1.1.1.294). Catalysed by chlorophyll(ide) b reductase: 121745561, 121780006, 121782147, 121810378.
* 7(1)-Hydroxychlorophyll a <=> Chlorophyll a. 7(1)-Hydroxychlorophyll a + 2 Reduced ferredoxin + 2 H+ <=> Chlorophyll a + 2 Oxidized ferredoxin + H2O (R09071, EC 1.17.7.2). Catalysed by 7-hydroxymethyl chlorophyll a reductase: 121796023, 121799725.
* Links Long-chain acyl-CoA and CoA. Long-chain acyl-CoA + H2O <=> Long-chain fatty acid + CoA (R09450, EC 3.1.2.2). Catalysed by acyl-coenzyme A thioesterase 1/2/4: 121750077, 121762845, 121763510.
* Leukotriene C4 <=> Leukotriene D4. Leukotriene C4 + H2O <=> Leukotriene D4 + L-Glutamate (R09875, EC 3.4.19.14). Catalysed by gamma-glutamyltranspeptidase / glutathione hydrolase / leukotriene-C4 hydrolase: 121773803, 121776512, 121800077.
* Linamarin <=> Acetone cyanohydrin. Linamarin + H2O <=> Acetone cyanohydrin + beta-D-Glucose (R10040, EC 3.2.1.21). Catalysed by beta-glucosidase: 121744353, 121760369, 121762720, BGLU40, BGLU41, 121783325, 121786638; beta-glucosidase: 121741741, 121741874, 121742417, 121743403, 121744975, 121745358, 121777637, 121785908, 121787021, 121789002, 121790667, 121792137, 121798952, 121811189; beta-glucosidase: 121784928, 121787436, 121802210, 121809533.
* Very-long-chain (3R)-3-hydroxyacyl-CoA <=> Very-long-chain 3-oxoacyl-CoA. Very-long-chain (3R)-3-hydroxyacyl-CoA + NADP+ <=> Very-long-chain 3-oxoacyl-CoA + NADPH + H+ (R10826, EC 1.1.1.330). Catalysed by 17beta-estradiol 17-dehydrogenase / very-long-chain 3-oxoacyl-CoA reductase: KCR2, 121805183, 121809271, 121809272.
* Very-long-chain (3R)-3-hydroxyacyl-CoA <=> Very-long-chain trans-2,3-dehydroacyl-CoA. Very-long-chain (3R)-3-hydroxyacyl-CoA <=> Very-long-chain trans-2,3-dehydroacyl-CoA + H2O (R10827, EC 4.2.1.134). Catalysed by very-long-chain (3R)-3-hydroxyacyl-CoA dehydratase: 121740919, 121745703, 121746653, 121750470.
* 1-Phosphatidyl-1D-myo-inositol 3,5-bisphosphate <=> 1-Phosphatidyl-1D-myo-inositol 5-phosphate. 1-Phosphatidyl-1D-myo-inositol 3,5-bisphosphate + H2O <=> 1-Phosphatidyl-1D-myo-inositol 5-phosphate + Orthophosphate (R10928, EC 3.1.3.95). Catalysed by myotubularin-related protein 1/2: 121762560, 121765179, 121791081.
* (S)-2-Aminobutanoate <=> 2-Oxobutanoate. (S)-2-Aminobutanoate + 2-Oxoglutarate <=> 2-Oxobutanoate + L-Glutamate (R10991, EC 2.6.1.42). Catalysed by branched-chain amino acid aminotransferase: 121759989, 121762694, 121765848, 121765850, 121774995, 121775737.
* (S)-2-Aminobutanoate <=> 2-Oxobutanoate. L-Alanine + 2-Oxobutanoate <=> Pyruvate + (S)-2-Aminobutanoate (R10992, EC 2.6.1.44). Catalysed by alanine-glyoxylate transaminase / (R)-3-amino-2-methylpropionate-pyruvate transaminase: 121742206, 121745175, 121745899, 121775811, 121787183, 121806484.
* (S)-2-Aminobutanoate <=> gamma-L-Glutamyl-L-2-aminobutyrate. ATP + L-Glutamate + (S)-2-Aminobutanoate <=> ADP + Orthophosphate + gamma-L-Glutamyl-L-2-aminobutyrate (R10993, EC 6.3.2.2). Catalysed by glutamate---cysteine ligase: 121742399, 121745442, 121785504.
* gamma-L-Glutamyl-L-2-aminobutyrate <=> Ophthalmate. ATP + gamma-L-Glutamyl-L-2-aminobutyrate + Glycine <=> ADP + Orthophosphate + Ophthalmate (R10994, EC 6.3.2.3). Catalysed by glutathione synthase: 121762255, 121765496.
* 1-Phosphatidyl-1D-myo-inositol 3,5-bisphosphate <=> 1-Phosphatidyl-1D-myo-inositol 3-phosphate. 1-Phosphatidyl-1D-myo-inositol 3,5-bisphosphate + H2O <=> 1-Phosphatidyl-1D-myo-inositol 3-phosphate + Orthophosphate (R12124, EC 3.1.3.-). Catalysed by phosphatidylinositol 3,5-bisphosphate 5-phosphatase: 121751660, 121768350, 121771531, 121779949, 121782150, 121794142, 121796231, 121797722, 121799975.
* (R)-3-(3,4-Dihydroxyphenyl)lactate <=> 3-(3,4-Dihydroxyphenyl)pyruvate. (R)-3-(3,4-Dihydroxyphenyl)lactate + NADP+ <=> 3-(3,4-Dihydroxyphenyl)pyruvate + NADPH + H+ (R12252, EC 1.1.1.237). Catalysed by hydroxyphenylpyruvate reductase: 121768515, 121771586, 121795126, 121795127, 121795132, 121795133, 121797828.
* Polyprenol <=> Dolichol. Dolichol + NADP+ <=> Polyprenol + NADPH + H+ (R12299, EC 1.3.1.94). Catalysed by 3-oxo-5-alpha-steroid 4-dehydrogenase 3 / polyprenol reductase: 121775542, 121775989, 121790496.
* Dolichol <=> Dolichyl phosphate. CTP + Dolichol <=> CDP + Dolichyl phosphate (R01018, EC 2.7.1.108). Catalysed by dolichol kinase: 121741649, 121742015, 121745586.
* Dolichal <=> ditrans,polycis-Polyprenal. Dolichal + NADP+ <=> ditrans,polycis-Polyprenal + NADPH + H+ (R13444, EC 1.3.1.94). Catalysed by 3-oxo-5-alpha-steroid 4-dehydrogenase 3 / polyprenol reductase: 121775542, 121775989, 121790496.
* C22972 <=> C22966 + Hexadecanoic acid. C22972 + H2O <=> C22966 + Hexadecanoic acid (R12687, EC 3.-.-.-). Catalysed by GPI inositol-deacylase: 121805967, 121808439.
* C22966 <=> C22967. C22966 + H2O <=> C22967 + Unsaturated fatty acid (R13395, EC 3.1.1.-). Catalysed by post-GPI attachment to proteins factor 3: 121744096, 121778638, 121782631, 121802035, 121809392, 121811361.
* Daidzin <=> Daidzein. Daidzin + H2O <=> Daidzein + beta-D-Glucose (R13051, EC 3.2.1.21). Catalysed by beta-glucosidase: 121741741, 121741874, 121742417, 121743403, 121744975, 121745358, 121777637, 121785908, 121787021, 121789002, 121790667, 121792137, 121798952, 121811189; beta-glucosidase: 121784928, 121787436, 121802210, 121809533.
* Acyl-[acyl-carrier protein] + Malonyl-[acyl-carrier protein] <=> 3-Oxoacyl-[acyl-carrier protein] + CO2 + Acyl-carrier protein (R02768, EC 2.3.1.179). Catalysed by 3-oxoacyl-[acyl-carrier-protein] synthase II: 121742016, 121745560, 121747684, 121752224, 121756198, 121759251, 121766585, 121766755, 121767219, 121767320, 121767516, 121770264, 121778173, 121778611, 121779707, 121780731, 121780943, 121782601, 121783620, 121785190, 121785930, 121785993, 121788428, 121796237, 121799982, 121803091, 121808155.

Other genes on the map:
* 121774918: cytochrome b-c1 complex subunit Rieske-4, mitochondrial-like [K00411; EC 7.1.1.8]
* 121777120: cytochrome b-c1 complex subunit Rieske-4, mitochondrial-like [K00411; EC 7.1.1.8]
* 121794543: cytochrome b-c1 complex subunit Rieske-4, mitochondrial-like [K00411; EC 7.1.1.8]
* 121798448: cytochrome b-c1 complex subunit Rieske-4, mitochondrial-like [K00411; EC 7.1.1.8]
* 121802999: cytochrome b-c1 complex subunit Rieske-4, mitochondrial-like [K00411; EC 7.1.1.8]
* 121803006: cytochrome b-c1 complex subunit Rieske-4, mitochondrial-like [K00411; EC 7.1.1.8]
* 121806393: cytochrome b-c1 complex subunit Rieske-4, mitochondrial-like [K00411; EC 7.1.1.8]
* 121746451: ubiquinol-cytochrome c reductase cytochrome c1 subunit [K00413]
* 121750947: ubiquinol-cytochrome c reductase cytochrome c1 subunit [K00413]
* 121759939: ubiquinol-cytochrome c reductase cytochrome c1 subunit [K00413]
* 121791163: ubiquinol-cytochrome c reductase cytochrome c1 subunit [K00413]
* 121791521: ubiquinol-cytochrome c reductase cytochrome c1 subunit [K00413]
* 121791522: ubiquinol-cytochrome c reductase cytochrome c1 subunit [K00413]
* 121799568: ubiquinol-cytochrome c reductase cytochrome c1 subunit [K00413]
* 121801443: ubiquinol-cytochrome c reductase cytochrome c1 subunit [K00413]
* 121805719: ubiquinol-cytochrome c reductase cytochrome c1 subunit [K00413]
* 121805913: ubiquinol-cytochrome c reductase cytochrome c1 subunit [K00413]
* 121809273: ubiquinol-cytochrome c reductase cytochrome c1 subunit [K00413]
* 121809275: ubiquinol-cytochrome c reductase cytochrome c1 subunit [K00413]
* 121758398: ubiquinol-cytochrome c reductase subunit 6 [K00416]
* 121809351: ubiquinol-cytochrome c reductase subunit 6 [K00416]
* 121745100: ubiquinol-cytochrome c reductase subunit 7 [K00417]
* 121751940: ubiquinol-cytochrome c reductase subunit 7 [K00417]
* 121783711: ubiquinol-cytochrome c reductase subunit 7 [K00417]
* 121811114: ubiquinol-cytochrome c reductase subunit 7 [K00417]
* 121747863: plasma membrane ATPase 3-like [K01535; EC 7.1.2.1]
* 121748178: ATPase 11, plasma membrane-type-like [K01535; EC 7.1.2.1]
* 121748194: plasma membrane ATPase 4-like isoform X1 [K01535; EC 7.1.2.1]
* 121748371: plasma membrane ATPase 2-like isoform X1 [K01535; EC 7.1.2.1]
* 121748400: plasma membrane ATPase 4-like isoform X1 [K01535; EC 7.1.2.1]
* 121748456: ATPase 8, plasma membrane-type-like isoform X1 [K01535; EC 7.1.2.1]
* 121748490: plasma membrane ATPase-like [K01535; EC 7.1.2.1]
* 121749781: plasma membrane ATPase 4-like isoform X1 [K01535; EC 7.1.2.1]
* 121751170: plasma membrane ATPase 4 isoform X1 [K01535; EC 7.1.2.1]
* 121751672: ATPase 8, plasma membrane-type isoform X1 [K01535; EC 7.1.2.1]
* 121752101: plasma membrane ATPase 2-like [K01535; EC 7.1.2.1]
* 121752521: ATPase 11, plasma membrane-type-like [K01535; EC 7.1.2.1]
* 121753157: plasma membrane ATPase 4-like [K01535; EC 7.1.2.1]
* 121753158: plasma membrane ATPase-like [K01535; EC 7.1.2.1]
* 121753334: plasma membrane ATPase 4-like [K01535; EC 7.1.2.1]
* 121762064: plasma membrane ATPase 3-like [K01535; EC 7.1.2.1]
* 121765151: plasma membrane ATPase 3-like [K01535; EC 7.1.2.1]
* 121767201: plasma membrane ATPase 1-like [K01535; EC 7.1.2.1]
* 121770589: plasma membrane ATPase 1-like [K01535; EC 7.1.2.1]
* 121779691: plasma membrane ATPase 4-like [K01535; EC 7.1.2.1]
* 121780395: plasma membrane ATPase 1-like [K01535; EC 7.1.2.1]
* 121782324: plasma membrane ATPase 4-like [K01535; EC 7.1.2.1]
* 121782518: plasma membrane ATPase 3-like [K01535; EC 7.1.2.1]
* 121784644: plasma membrane ATPase 4-like isoform X1 [K01535; EC 7.1.2.1]
* 121787933: plasma membrane ATPase 3 [K01535; EC 7.1.2.1]
* 121788465: plasma membrane ATPase 4-like isoform X1 [K01535; EC 7.1.2.1]
* 121795767: plasma membrane ATPase 4-like [K01535; EC 7.1.2.1]
* 121799436: plasma membrane ATPase 4-like isoform X1 [K01535; EC 7.1.2.1]
* 121803371: plasma membrane ATPase 1-like [K01535; EC 7.1.2.1]
* 121804605: plasma membrane ATPase 4-like [K01535; EC 7.1.2.1]
* 121805059: plasma membrane ATPase-like [K01535; EC 7.1.2.1]
* 121805415: ATPase 8, plasma membrane-type-like [K01535; EC 7.1.2.1]
* 121806300: ATPase 8, plasma membrane-type-like [K01535; EC 7.1.2.1]
* 121809474: plasma membrane ATPase-like [K01535; EC 7.1.2.1]
* atpI (59436092): ATP synthase CF0 subunit IV [K02108]
* 121789521: F-type H+-transporting ATPase subunit b [K02109]
* 121804467: F-type H+-transporting ATPase subunit b [K02109]
* 121809669: F-type H+-transporting ATPase subunit b [K02109]
* atpF (59436036): ATP synthase CF0 subunit I [K02109]
* 121788911: F-type H+-transporting ATPase subunit c [K02110]
* atpH (59436046): ATP synthase CF0 subunit III [K02110]
* 121788934: ATP synthase subunit alpha, chloroplastic [K02111; EC 7.1.2.2, 7.2.2.1]
* atpA (59436138): ATP synthase CF1 alpha subunit [K02111; EC 7.1.2.2, 7.2.2.1]
* 121788944: ATP synthase subunit beta, chloroplastic [K02112; EC 7.1.2.2, 7.2.2.1]
* atpB (59436077): ATP synthase CF1 beta subunit [K02112; EC 7.1.2.2, 7.2.2.1]
* 121757735: F-type H+-transporting ATPase subunit delta [K02113]
* ATPD (121792872): F-type H+-transporting ATPase subunit delta [K02113]
* 121799100: F-type H+-transporting ATPase subunit delta [K02113]
* 121800632: F-type H+-transporting ATPase subunit delta [K02113]
* 121803088: F-type H+-transporting ATPase subunit delta [K02113]
* 121804247: F-type H+-transporting ATPase subunit delta [K02113]
* 121806222: F-type H+-transporting ATPase subunit delta [K02113]
* 121805332: F-type H+-transporting ATPase subunit epsilon [K02114]
* atpE (59436133): ATP synthase CF1 epsilon subunit [K02114]
* 121773684: F-type H+-transporting ATPase subunit gamma [K02115]
* 121773899: F-type H+-transporting ATPase subunit gamma [K02115]
* 121777420: F-type H+-transporting ATPase subunit gamma [K02115]
* 121777468: F-type H+-transporting ATPase subunit gamma [K02115]
* 121805946: F-type H+-transporting ATPase subunit gamma [K02115]
* 121807260: F-type H+-transporting ATPase subunit gamma [K02115]
* 121789895: F-type H+-transporting ATPase subunit a [K02126]
* 121789905: F-type H+-transporting ATPase subunit alpha [K02132]
* 121749523: ATP synthase subunit beta, mitochondrial-like [K02133; EC 7.1.2.2]
* 121753290: ATP synthase subunit beta, mitochondrial [K02133; EC 7.1.2.2]
* 121780264: ATP synthase subunit beta, mitochondrial-like [K02133; EC 7.1.2.2]
* 121782970: ATP synthase subunit beta, mitochondrial-like [K02133; EC 7.1.2.2]
* 121741571: F-type H+-transporting ATPase subunit delta [K02134]
* 121741572: F-type H+-transporting ATPase subunit delta [K02134]
* 121743920: F-type H+-transporting ATPase subunit delta [K02134]
* 121745832: F-type H+-transporting ATPase subunit delta [K02134]
